One subsystem of model_iCHO2291 (LewisLabUCSD/iCHO3K), a genome-scale metabolic model of an organism or community that the file does not name: 6 reactions.

1. Epo degradation
   26 H2O + TRNA charged with amino acids for peptide synthesis => L-alanine + 3 L-proline + L-Methionine + 3 Glycine + L-glutamate(1-) + L-Cysteine + 2 L-Serine + L-histidine + 10 L-Leucine + 2 L-Valine + 2 L-Tryptophan  (lysosome)

2. Epo translation
   194 H2O [cytosol] + 194 ATP(4-) [cytosol] + 33 L-leucine [cytosol] + 13 L-glutamate(1-) [cytosol] + 6 L-aspartate(1-) [cytosol] + 20 L-alanine [cytosol] + 12 Glycine [cytosol] + 385 GTP [cytosol] + 6 L-asparagine [cytosol] + 5 L-cysteine [cytosol] + 7 L-glutamine [cytosol] + 12 L-serine [cytosol] + 11 L-threonine [cytosol] + 13 L-argininium(1+) [cytosol] + 8 L-lysinium(1+) [cytosol] + 4 L-phenylalanine [cytosol] + 11 L-proline [cytosol] + 2 L-methionine [cytosol] + 3 L-histidine [cytosol] + 5 L-isoleucine [cytosol] + 13 L-valine [cytosol] + 5 L-tryptophan [cytosol] + 4 L-tyrosine [cytosol] => 386 H+ [cytosol] + ADP(3-) [cytosol] + 386 phosphate [cytosol] + 193 AMP(2-) [cytosol] + 193 Diphosphate(3-) [cytosol] + 385 GDP [cytosol] + EpoIm [endoplasmic reticulum]

3. Epo processing
   disialyl-T antigen [Golgi apparatus] + H2O [Golgi apparatus] + 0.0357 PA6 [Golgi apparatus] + 0.08925 S3lnl3fn3m2masn [Golgi apparatus] + 0.65535 S4lndl4fn4m2masn [Golgi apparatus] + 0.11565 S4lndl4n4m2masn [Golgi apparatus] + 0.0816 S4lncl4fn4m2masn [Golgi apparatus] + 0.0144 S4lncl4n4m2masn [Golgi apparatus] + 0.0816 S4lnbl4fn4m2masn [Golgi apparatus] + 0.0144 S4lnbl4n4m2masn [Golgi apparatus] + 0.3366 S4l2n2cdl4fn4m2masn [Golgi apparatus] + 0.0594 S4l2n2cdl4n4m2masn [Golgi apparatus] + 0.08415 S4l2n2bdl4fn4m2masn [Golgi apparatus] + 0.01485 S4l2n2bdl4n4m2masn [Golgi apparatus] + 0.11985 S4l3n3l4fn4m2masn [Golgi apparatus] + 0.02115 S4l3n3l4n4m2masn [Golgi apparatus] + 0.0063 de-Fuc form of PA6 [Golgi apparatus] + 0.01575 S3l3n3m2masn [Golgi apparatus] + 0.02925 S3l3n3rm2masn [Golgi apparatus] + 0.08925 S3l3fn3m2masn [Golgi apparatus] + 0.16575 S3l3fn3rm2masn [Golgi apparatus] + 0.8109 S4l4fn4m2masn [Golgi apparatus] + 0.01575 S3lnl3n3m2masn [Golgi apparatus] + 0.1431 S4l4n4m2masn [Golgi apparatus] + EpoIm [endoplasmic reticulum] => Epo [Golgi apparatus] + TRNA charged with amino acids for peptide synthesis [cytosol]

4. Igg hc
   901 H2O [cytosol] + 452 ATP(4-) [cytosol] + 32 L-leucine [cytosol] + 20 L-glutamate(1-) [cytosol] + 17 L-aspartate(1-) [cytosol] + 24 L-alanine [cytosol] + 31 Glycine [cytosol] + 900 GTP [cytosol] + 19 L-asparagine [cytosol] + 11 L-cysteine [cytosol] + 18 L-glutamine [cytosol] + 53 L-serine [cytosol] + 38 L-threonine [cytosol] + 8 L-argininium(1+) [cytosol] + 36 L-lysinium(1+) [cytosol] + 13 L-phenylalanine [cytosol] + 35 L-proline [cytosol] + 5 L-methionine [cytosol] + 10 L-histidine [cytosol] + 7 L-isoleucine [cytosol] + 43 L-valine [cytosol] + 9 L-tryptophan [cytosol] + 22 L-tyrosine [cytosol] => 901 H+ [cytosol] + ADP(3-) [cytosol] + 901 phosphate [cytosol] + 451 AMP(2-) [cytosol] + 451 Diphosphate(3-) [cytosol] + 900 GDP [cytosol] + Igg hc [endoplasmic reticulum]

5. Igg formation
   0.023 keratan sulfate I biosynthesis, precursor 1 [Golgi apparatus] + 0.161 (N-acetyl-D-glucosaminyl-(alpha-D-mannosyl)2-beta-D-mannosyl-diacetylchitobiosyl)-L-asparagine (protein) [Golgi apparatus] + 0.39 Fnm2masn [Golgi apparatus] + 0.528 N4-{N-Acetyl-beta-D-glucosaminyl-(1,2)-alpha-D-mannosyl-(1,3)-[N-acetyl-beta-D-glucosaminyl-(1,2)-alpha-D-mannosyl-(1,6)]-beta-D-mannosyl-(1,4)-N-acetyl-beta-D-glucosaminyl-(1,4)-[alpha-L-fucosyl-(1,6)]-N-acetyl-beta-D-glucosaminyl}asparagine [Golgi apparatus] + 0.115 {[galactosyl-(1,4)-N-Acetyl-glucosaminyl-(1,2)-mannosyl-(1,3)-],[N-acetyl-glucosaminyl-(1,2)-mannosyl-(1,6)-]mannosyl-(1,4)-N-acetyl-glucosaminyl-(1,4)-[fucosyl-(1,6)]-N-acetyl-glucosaminyl}asparagine [Golgi apparatus] + 0.632 lfn2m2masn [Golgi apparatus] + 0.126 lfnm2masn [Golgi apparatus] + 0.023 lnm2masn [Golgi apparatus] + 2 Igg hc [endoplasmic reticulum] + 2 Igg lc [endoplasmic reticulum] => Igg [Golgi apparatus]

6. Igg lc
   425 H2O [cytosol] + 214 ATP(4-) [cytosol] + 13 L-leucine [cytosol] + 11 L-glutamate(1-) [cytosol] + 6 L-aspartate(1-) [cytosol] + 15 L-alanine [cytosol] + 13 Glycine [cytosol] + 424 GTP [cytosol] + 7 L-asparagine [cytosol] + 5 L-cysteine [cytosol] + 12 L-glutamine [cytosol] + 35 L-serine [cytosol] + 17 L-threonine [cytosol] + 6 L-argininium(1+) [cytosol] + 13 L-lysinium(1+) [cytosol] + 7 L-phenylalanine [cytosol] + 13 L-proline [cytosol] + L-methionine [cytosol] + 3 L-histidine [cytosol] + 7 L-isoleucine [cytosol] + 16 L-valine [cytosol] + 4 L-tryptophan [cytosol] + 9 L-tyrosine [cytosol] => 425 H+ [cytosol] + ADP(3-) [cytosol] + 425 phosphate [cytosol] + 213 AMP(2-) [cytosol] + 213 Diphosphate(3-) [cytosol] + 424 GDP [cytosol] + Igg lc [endoplasmic reticulum]

Subsystem: PROTEIN PRODUCTION